Folate Metabolism in Zymomonas mobilis subsp. mobilis ZM4 = ATCC 31821
Subsystem of iZM_SDSU (nnguyen3/Zmobilis-OptKnock), a genome-scale metabolic model of Zymomonas mobilis subsp. mobilis ZM4 = ATCC 31821. It holds 9 reactions and 9 genes.

1. Glycolaldehyde dehydrogenase, EC 1.2.1.21
   NAD+ + H2O + Glycolaldehyde → 2 H+ + Glycolate + NADH  (cytosol)
   Genes: ZMO1_ZMO1272 or ZMO1_ZMO1754

2. Formyltetrahydrofolate deformylase, EC 3.5.1.10
   10-Formyltetrahydrofolate + H2O → H+ + 5,6,7,8-Tetrahydrofolate + Formate  (cytosol)
   Genes: ZMO1_ZMO0708

3. Formate-tetrahydrofolate ligase, EC 6.3.4.3
   ATP + 5,6,7,8-Tetrahydrofolate + Formate → 10-Formyltetrahydrofolate + ADP + Phosphate  (cytosol)
   Genes: ZMO1_ZMO0454

4. Methenyltetrahydrofolate cyclohydrolase, EC 1.5.1.15, 3.5.4.9
   H2O + 5,10-Methenyltetrahydrofolate ⇌ 10-Formyltetrahydrofolate + H+  (cytosol)
   Genes: ZMO1_ZMO0914

5. Glycine Cleavage System, EC 1.4.4.2, 1.8.1.4, 2.1.2.10
   NAD+ + 5,6,7,8-Tetrahydrofolate + Glycine → Ammonium + 5,10-Methylenetetrahydrofolate + NADH + CO2  (cytosol)
   Genes: ZMO1_ZMO0512

6. Methylenetetrahydrofolate dehydrogenase (NADP), EC 1.5.1.5
   NADP+ + 5,10-Methylenetetrahydrofolate ⇌ 5,10-Methenyltetrahydrofolate + NADPH  (cytosol)
   Genes: ZMO1_ZMO0914

7. Tetrahydrofolate aminomethyltransferase, EC 2.1.2.10
   H2O + 5,10-Methenyltetrahydrofolate → H+ + 5-Formyltetrahydrofolate  (cytosol)
   Genes: ZMO1_ZMO1201

8. Aminomethyltransferase, EC 2.1.2.10
   H+ + 5-Formyltetrahydrofolate → H2O + 5,10-Methenyltetrahydrofolate  (cytosol)
   Genes: ZMO1_ZMO0215

9. 5,10-methylenetetrahydrofolate reductase (NADH), EC 1.5.1.20
   2 H+ + 5,10-Methylenetetrahydrofolate + NADH ⇌ 5-Methyltetrahydrofolate + NAD+  (cytosol)
   Genes: ZMO1_ZMO1747

Genes: ZMO1_ZMO0708, ZMO1_ZMO0512, ZMO1_ZMO0454, ZMO1_ZMO0914, ZMO1_ZMO1747, ZMO1_ZMO1272, ZMO1_ZMO1754, ZMO1_ZMO1201, ZMO1_ZMO0215